AGORA2 Streptococcus mutans U2B: Purine synthesis
Organism: Streptococcus mutans U2B
11 reactions and 11 genes.

reaction | equation | compartment | EC | gene rule | PMID
adenylsuccinate lyase | N6-(1,2-Dicarboxyethyl)-AMP <-> AMP + Fumarate | cytosol | 4.3.2.2 | (SMU101_RS01845 or WP_002263398.1) or (WP_002263398.1 or SMU101_RS01845) | -
adenylosuccinate lyase | (S)-2-[5-Amino-1-(5-phospho-D-ribosyl)imidazole-4-carboxamido]succinate <-> 5-Amino-1-(5-Phospho-D-ribosyl)imidazole-4-carboxamide + Fumarate | cytosol | 4.3.2.2 | (WP_002263398.1 or SMU101_RS01845) or (WP_002263398.1 or SMU101_RS01845) | -
Phosphoribosylaminoimidazolecarboxamide Formyltransferase | 10-Formyltetrahydrofolate + 5-Amino-1-(5-Phospho-D-ribosyl)imidazole-4-carboxamide <-> 5-Formamido-1-(5-phospho-D-ribosyl)imidazole-4-carboxamide + 5,6,7,8-Tetrahydrofolate | cytosol | 2.1.2.3 | 857106.3.1283_12.peg | -
IMP Cyclohydrolase | Water + IMP <-> 5-Formamido-1-(5-phospho-D-ribosyl)imidazole-4-carboxamide | cytosol | 2.1.2.3, 3.5.4.10 | 857106.3.1283_12.peg | -
Glutamine Phosphoribosyldiphosphate Amidotransferase | L-glutamine + Water + 5-Phospho-alpha-D-ribose 1-diphosphate -> L-glutamate + Diphosphate + 5-Phospho-beta-D-ribosylamine | cytosol | 2.4.2.14 | 857106.3.1288.peg | -
phosphoribosylglycinamide synthetase | ATP + Glycine + 5-Phospho-beta-D-ribosylamine -> ADP + N1-(5-Phospho-D-ribosyl)glycinamide + proton + hydrogenphosphate | cytosol | 6.3.4.13 | 857106.3.1542.peg | -
phosphoribosylglycinamide formyltransferase, irreversible | 10-Formyltetrahydrofolate + N1-(5-Phospho-D-ribosyl)glycinamide -> N2-Formyl-N1-(5-phospho-D-ribosyl)glycinamide + proton + 5,6,7,8-Tetrahydrofolate | cytosol | 2.1.2.2 | 857106.3.1285_3.peg | -
Phosphoribosylformylglycinamidine Synthase | ATP + N2-Formyl-N1-(5-phospho-D-ribosyl)glycinamide + L-glutamine + Water -> ADP + 2-(Formamido)-N1-(5-phospho-D-ribosyl)acetamidine + L-glutamate + proton + hydrogenphosphate | cytosol | 6.3.5.3 | 857106.3.1290_5_6.peg or 857106.3.1290_5_6.peg | -
phosphoribosylaminoimidazole synthase | ATP + 2-(Formamido)-N1-(5-phospho-D-ribosyl)acetamidine -> ADP + 5-amino-1-(5-phospho-D-ribosyl)imidazole + 2 proton + hydrogenphosphate | cytosol | 6.3.3.1 | 857106.3.1286_8.peg | -
Phosphoribosylaminoimidazole carboxylase | 5-amino-1-(5-phospho-D-ribosyl)imidazole + ATP + Bicarbonate -> 5-amino-1-(5-phospho-D-ribosyl)imidazole-4-carboxylate + ADP + proton + hydrogenphosphate | cytosol | 4.1.1.21 | 857106.3.1544_22.peg or 857106.3.1545_15.peg | -
phosphoribosylaminoimidazolesuccinocarboxamide synthase | 5-amino-1-(5-phospho-D-ribosyl)imidazole-4-carboxylate + L-aspartate + ATP -> (S)-2-[5-Amino-1-(5-phospho-D-ribosyl)imidazole-4-carboxamido]succinate + ADP + proton + hydrogenphosphate | cytosol | 6.3.2.6 | 857106.3.1291_10.peg | -